One subsystem of MGYG000309618.gff (ParkinsonLab/ChickenGIT_modeling), a genome-scale metabolic model of an organism or community that the file does not name: 19 reactions and 3 genes.

reaction | equation | compartment | EC | gene rule | PMID
Ethanol:NAD+ oxidoreductase | NAD + Ethanol <-> H+ + NADH + Acetaldehyde | cytosol | 1.1.1.1 | MGYG000309618_13_15826_16908 | -
propanoyl-CoA:phosphate propanoyltransferase | Phosphate + Propionyl-CoA <-> CoA + Propionyl phosphate | cytosol | 2.3.1.222 | MGYG000309618_21_15661_16635 | -
Glycerol:NAD+ oxidoreductase | NAD + Glycerol <-> H+ + NADH + D-Glyceraldehyde | cytosol | 1.1.1.1 | MGYG000309618_13_15826_16908 | -
Retinol:NAD+ oxidoreductase | NAD + Retinol <-> H+ + NADH + Retinal | cytosol | 1.1.1.1 | MGYG000309618_13_15826_16908 | -
Propane-1,3-diol:NAD+ 1-oxidoreductase | H+ + NADH + Propanal <-> NAD + Optal | cytosol | 1.1.1.202 | MGYG000309618_13_15826_16908 | -
Phenylethylalcohol:NAD+ oxidoreductase | NAD + 2-phenylethanol <-> H+ + NADH + alpha-Tolualdehyde | cytosol | 1.1.1.1 | MGYG000309618_13_15826_16908 | -
ATP:branched-chain-fatty-acid 1-phosphotransferase | ATP + H+ + Isobutyrate <-> ADP + 2-Methylpropionyl phosphate | cytosol | 2.7.2.7, 2.7.2.1, 2.7.2.15, 2.7.2.14 | MGYG000309618_21_16671_17852 | -
4-Hydroxyphenylethanol:NAD+ oxidoreductase | NAD + Tyrosol <-> H+ + NADH + 4-Hydroxyphenylacetaldehyde | cytosol | 1.1.1.1 | MGYG000309618_13_15826_16908 | -
rxn03282 | NAD + 5beta-Cholestane-3alpha,7alpha,26-triol <-> H+ + NADH + 3alpha,7alpha-Dihydroxy-5beta-cholestan-26-al | cytosol | 1.1.1.1 | MGYG000309618_13_15826_16908 | -
3,4-Dihydroxyphenylethyleneglycol:NAD+ oxidoreductase | NAD + 3,4-Dihydroxyphenylethyleneglycol <-> H+ + NADH + 3,4-Dihydroxymandelaldehyde | cytosol | 1.1.1.1 | MGYG000309618_13_15826_16908 | -
3-Methylbutanol:NAD(P) oxidoreductase | NAD + Isoamyl alcohol <-> H+ + NADH + 3-Methylbutanal | cytosol | 1.1.1.1 | MGYG000309618_13_15826_16908 | -
1-hydroxymethylnaphthalene:NAD+ oxidoreductase | NAD + 1-Naphthalenemethanol <-> H+ + NADH + 1-Naphthaldehyde | cytosol | 1.1.1.1 | MGYG000309618_13_15826_16908 | -
(2-naphthyl)methanol:NAD+ oxidoreductase | NAD + (2-Naphthyl)methanol <-> H+ + NADH + 2-Naphthaldehyde | cytosol | 1.1.1.1 | MGYG000309618_13_15826_16908 | -
Trichloroethanol:NAD+ oxidoreductase | H+ + NADH + Chloral hydrate -> H2O + NAD + Trichloroethanol | cytosol | 1.1.1.1 | MGYG000309618_13_15826_16908 | -
alcophosphamide:NAD+ oxidoreductase | H+ + NADH + Aldophosphamide <-> NAD + Alcophosphamide | cytosol | 1.1.1.1 | MGYG000309618_13_15826_16908 | -
2-phenyl-1,3-propanediol monocarbamate:NAD+ oxidoreductase | NAD + 2-Phenyl-1,3-propanediol monocarbamate <-> H+ + NADH + 3-Carbamoyl-2-phenylpropionaldehyde | cytosol | 1.1.1.1 | MGYG000309618_13_15826_16908 | -
4-hydroxy-5-phenyltetrahydro-1,3-oxazin-2-one:NAD+ oxidoreductase | NAD + 4-Hydroxy-5-phenyltetrahydro-1,3-oxazin-2-one <-> H+ + NADH + 5-Phenyl-1,3-oxazinane-2,4-dione | cytosol | 1.1.1.1 | MGYG000309618_13_15826_16908 | -
trans-3-Chloro-2-propene-1-ol:NAD+ oxidoreductase | NAD + trans-3-Chloro-2-propene-1-ol <-> H+ + NADH + 3-Chloroallyl aldehyde | cytosol | 1.1.1.1 | MGYG000309618_13_15826_16908 | -
cis-3-Chloro-2-propene-1-ol:NAD+ oxidoreductase | NAD + cis-3-Chloro-2-propene-1-ol <-> H+ + NADH + cis-3-Chloroallyl aldehyde | cytosol | 1.1.1.1 | MGYG000309618_13_15826_16908 | -

Genes: MGYG000309618_13_15826_16908, MGYG000309618_21_15661_16635, MGYG000309618_21_16671_17852

Subsystem: (S)-propane-1,2-diol degradation